One subsystem of AGORA2 Pseudomonas stutzeri DSM 10701, a genome-scale metabolic model of Pseudomonas stutzeri DSM 10701, version 2.01: 11 reactions and 14 genes.
Reactions are grouped by the subsystem they have in other AGORA2 strains.

- N-acetyl-D-glucosamine <=> N-acetyl-D-mannosamine in the cytoplasm. N-Acetylglucosamine 2-Epimerase (EC 5.1.3.8), encoded by PSJM300_RS12235.
- H2O + UDP-N-acetyl-alpha-D-glucosamine(2-) <=> N-acetyl-D-mannosamine + H+ + UDP in the cytoplasm. UDP-N-acetyl-D-glucosamine 2-epimerase (Hydrolysis) (EC 3.2.1.183, 5.1.3.14, 5.1.3.7), encoded by PSJM300_RS08130.
- D-Fructose 6-phosphate + L-glutamine => D-Glucosamine 6-phosphate + L-glutamate in the cytoplasm. Glutamine-Fructose-6-Phosphate Transaminase (EC 2.6.1.16), encoded by 1123519.7.3865.peg.
- N-Acetyl-D-glucosamine 1-phosphate + H+ + UTP => Diphosphate + UDP-N-acetyl-alpha-D-glucosamine(2-) in the cytoplasm. UDP-N-Acetylglucosamine Diphosphorylase (EC 2.7.7.23), encoded by 1123519.7.3869_5_4.peg.
- UDP-N-acetyl-alpha-D-glucosamine(2-) <=> UDP-N-acetyl-D-mannosamine in the cytoplasm. UDP-N-acetylglucosamine 2-epimerase (EC 5.1.3.14), encoded by PSJM300_RS08130.
- UDP-N-acetyl-D-mannosamine + Undecaprenyl diphospho N-acetyl-glucosamine <=> N-Acetyl-beta-D-mannosaminyl-1,4-N-acetyl-D- glucosaminyldiphosphoundecaprenol + H+ + UDP in the cytoplasm. beta-1,4-N-acetylmannosaminyltransferase (EC 2.4.1.187), encoded by PSJM300_RS08365 or PSJM300_RS05430.
- H2O + 2 NAD+ + UDP-N-acetyl-D-mannosamine => 3 H+ + 2 NADH + UDP-N-acetyl-D-mannosaminouronate in the cytoplasm. UDP-N-acetyl-D-mannosamine oxidoreductase (EC 1.1.1.336), encoded by PSJM300_RS08135.
- UDP-N-acetyl-alpha-D-glucosamine(2-) <=> UDP-N-acetyl-D-galactosamine(2-) in the cytoplasm. UDP-N-Acetylglucosamine 4-Epimerase (EC 5.1.3.7), encoded by PSJM300_RS10145 or PSJM300_RS16870 or PSJM300_RS00305 or PSJM300_RS08155.
- (R)-3-Hydroxytetradecanoyl-[acyl-carrier protein] + UDP-N-acetyl-alpha-D-glucosamine(2-) <=> acyl carrier protein + UDP-3-O-(3-hydroxytetradecanoyl)-N-acetylglucosamine in the cytoplasm. UDP-N-acetylglucosamine acyltransferase (EC 2.3.1.129), encoded by PSJM300_RS14010.
- Phosphoenolpyruvate + UDP-N-acetyl-alpha-D-glucosamine(2-) <=> phosphate + UDP-N-acetyl-3-O-(1-carboxyvinyl)-D-glucosamine in the cytoplasm. UDP-N-acetylglucosamine 1-carboxyvinyltransferase (EC 2.5.1.7), encoded by PSJM300_RS03885.
- UDP-D-galactose(2-) => UDP-D-galacto-1,4-furanose in the cytoplasm. UDPgalactopyranose mutase (EC 5.4.99.9), encoded by PSJM300_RS00315.

Genes: PSJM300_RS12235, 1123519.7.3865.peg, PSJM300_RS08365, PSJM300_RS05430, PSJM300_RS08135, PSJM300_RS08130, PSJM300_RS10145, PSJM300_RS16870, PSJM300_RS00305, PSJM300_RS08155, PSJM300_RS14010, PSJM300_RS03885, 1123519.7.3869_5_4.peg, PSJM300_RS00315

Subsystem: Aminosugar metabolism